Aminosugar metabolism in Staphylococcus saprophyticus subsp saprophyticus ATCC 15305
Subsystem of AGORA2 Staphylococcus saprophyticus subsp saprophyticus ATCC 15305, a genome-scale metabolic model of Staphylococcus saprophyticus subsp saprophyticus ATCC 15305, version 2.01. It holds 14 reactions and 15 genes.

1. N-Acetylneuraminate lyase, EC 4.1.3.3
   N-acetylneuraminate => N-acetyl-D-mannosamine + Pyruvate  (cytosol)
   Genes: g.966.peg.1789 or g.966.peg.1789

2. N-Acetyl-D-Mannosamine Kinase, EC 2.7.1.60
   N-acetyl-D-mannosamine + ATP => N-acetyl-D-mannosamine 6-phosphate(2-) + ADP + H+  (cytosol)
   Genes: g.966.peg.1850

3. N-acetylmannosamine 6-phosphate epimerase, EC 5.1.3.9
   N-acetyl-D-mannosamine 6-phosphate(2-) <=> N-acetyl-D-glucosamine 6-phosphate(2-)  (cytosol)
   Genes: g.966.peg.1108

4. Phosphoacetylglucosamine Mutase, EC 5.4.2.3
   N-acetyl-D-glucosamine 6-phosphate(2-) <=> N-Acetyl-D-glucosamine 1-phosphate  (cytosol)
   Genes: g.966.peg.2423

5. UDP-N-Acetylglucosamine Diphosphorylase, EC 2.7.7.23
   N-Acetyl-D-glucosamine 1-phosphate + H+ + UTP => Diphosphate + UDP-N-acetyl-alpha-D-glucosamine(2-)  (cytosol)
   Genes: 342451.11.2248_5_4.peg

6. UDP-N-acetylglucosamine 2-epimerase, EC 5.1.3.14
   UDP-N-acetyl-alpha-D-glucosamine(2-) <=> UDP-N-acetyl-D-mannosamine  (cytosol)
   Genes: g.966.peg.2440

7. beta-1,4-N-acetylmannosaminyltransferase, EC 2.4.1.187
   UDP-N-acetyl-D-mannosamine + Undecaprenyl diphospho N-acetyl-glucosamine <=> N-Acetyl-beta-D-mannosaminyl-1,4-N-acetyl-D- glucosaminyldiphosphoundecaprenol + H+ + UDP  (cytosol)
   Genes: g.966.peg.1391

8. UDP-N-acetyl-D-glucosamine 2-epimerase (Hydrolysis), EC 3.2.1.183, 5.1.3.14, 5.1.3.7
   H2O + UDP-N-acetyl-alpha-D-glucosamine(2-) <=> N-acetyl-D-mannosamine + H+ + UDP  (cytosol)
   Genes: g.966.peg.2440

9. UDP-N-Acetylglucosamine 4-Epimerase, EC 5.1.3.7
   UDP-N-acetyl-alpha-D-glucosamine(2-) <=> UDP-N-acetyl-D-galactosamine(2-)  (cytosol)
   Genes: g.966.peg.2202

10. UDP-N-acetylglucosamine 1-carboxyvinyltransferase (EC 2.5.1.7)
   Phosphoenolpyruvate + UDP-N-acetyl-alpha-D-glucosamine(2-) <=> phosphate + UDP-N-acetyl-3-O-(1-carboxyvinyl)-D-glucosamine  (cytosol)
   Genes: g.966.peg.2170 or g.966.peg.2151

11. N-Acetylglucosamine-6-Phosphate Deacetylase, EC 3.5.1.25
   N-acetyl-D-glucosamine 6-phosphate(2-) + H2O => Acetate + D-Glucosamine 6-phosphate  (cytosol)
   Genes: g.966.peg.1497

12. Glucosamine-6-Phosphate Deaminase, EC 3.5.99.6
   D-Glucosamine 6-phosphate + H2O => D-Fructose 6-phosphate + Ammonium  (cytosol)
   Genes: g.966.peg.1300 or g.966.peg.1457

13. Glutamine-Fructose-6-Phosphate Transaminase, EC 2.6.1.16
   D-Fructose 6-phosphate + L-glutamine => D-Glucosamine 6-phosphate + L-glutamate  (cytosol)
   Genes: 342451.11.731.peg

14. CDPglucose 4,6-hydro-lyase, EC 4.2.1.45
   CDPglucose => CDP-4-dehydro-6-deoxy-D-glucose + H2O  (cytosol)
   Genes: g.966.peg.2153

Genes: g.966.peg.2423, g.966.peg.1789, g.966.peg.1497, g.966.peg.1108, g.966.peg.1850, g.966.peg.2153, g.966.peg.1300, g.966.peg.1457, 342451.11.731.peg, g.966.peg.1391, g.966.peg.2440, g.966.peg.2202, g.966.peg.2170, g.966.peg.2151, 342451.11.2248_5_4.peg